Path2Models BMID000000141652: Tryptophan metabolism
Organism: Nitrobacter hamburgensis (strain X14 / DSM 10229)
18 reactions and 20 genes.
The model assigns no subsystems; reactions are grouped by the KEGG pathway of their KEGG reaction, so a group may be only a fragment of its pathway. Arrows are two-way because the pipeline did not curate directions.

- H2O + crotonoyl-CoA(4-) <-> (S)-3-hydroxybutanoyl-CoA(4-) in the intracellular. (S)-3-Hydroxybutanoyl-CoA hydro-lyase (EC 4.2.1.-, 4.2.1.116, 4.2.1.17, 4.2.1.55), encoded by Nham_1087 or Nham_2557 or Nham_2662 or MetaCyc_GHP7_799_MONOMER or MetaCyc_GHP7_953_MONOMER or MetaCyc_GHP7_2707_MONOMER.
- H(+) + NADH(2-) + acetoacetyl-CoA(4-) <-> (S)-3-hydroxybutanoyl-CoA(4-) + NAD(+) in the intracellular. (S)-3-Hydroxybutanoyl-CoA:NAD+ oxidoreductase (EC 1.1.1.157, 1.1.1.211, 1.1.1.35), encoded by Nham_0357 or Nham_1087 or Nham_3479.
- CoA + 2-oxoadipate(2-) + NAD(+) <-> NADH(2-) + CO(2) + glutaryl-CoA(5-) in the intracellular. 2-oxoadipate dehydrogenase complex (EC 1.2.1.52, 1.2.4.2, 1.8.1.4, 2.3.1.61), encoded by Nham_0542.
- CO(2) + crotonoyl-CoA(4-) + a reduced electron-transfer flavoprotein <-> Electron-transferring flavoprotein + glutaryl-CoA(5-) in the intracellular. Glutaryl-CoA:(acceptor) 2,3-oxidoreductase (decarboxylating) (EC 1.3.8.6, 1.3.99.7), encoded by Nham_0753.
- dioxygen + L-tryptophan zwitterion <-> CO(2) + H2O + indole-3-acetamide in the intracellular. L-tryptophan:oxygen 2-oxidoreductase (decarboxylating) (EC 1.13.12.3), no gene assigned.
- H2O + indole-3-acetamide <-> NH4(+) + indole-3-acetate in the intracellular. Indole-3-acetamide amidohydrolase (EC 3.5.1.4), encoded by MetaCyc_GHP7_2735_MONOMER.
- H2O + indole-3-acetaldehyde + NAD(+) <-> 2 H(+) + NADH(2-) + indole-3-acetate in the intracellular. Indole-3-acetaldehyde:NAD+ oxidoreductase (EC 1.2.1.3), encoded by Nham_3110.
- H(+) + indole-3-acetonitrile + 2 H2O <-> H(+) + NH4(+) + indole-3-acetate in the intracellular. 3-Indoleacetonitrile aminohydrolase (EC 3.5.5.1), encoded by MetaCyc_GHP7_486_MONOMER.
- H2O + 5-hydroxykynurenamine + dioxygen <-> NH4(+) + H2O + hydrogen peroxide + quinoline-4,6-diol in the intracellular. 5-Hydroxykynurenamine:oxygen oxidoreductase(deaminating)(flavin-containing) (EC 1.4.3.4), encoded by Nham_0613.
- dioxygen + 3-Hydroxykynurenamine <-> NH4(+) + hydrogen peroxide + quinoline-4,8-diol in the intracellular. 3-Hydroxykynurenamine:oxygen oxidoreductase(deaminating)(flavin-containing) (EC 1.4.3.4), encoded by Nham_0613.
- H(+) + H2O + serotonin + dioxygen <-> H(+) + (5-hydroxyindol-3-yl)acetaldehyde + NH4(+) + hydrogen peroxide in the intracellular. 5-Hydroxytryptamine:oxygen oxidoreductase(deaminating)(flavin-containing) (EC 1.4.3.21, 1.4.3.22, 1.4.3.4), encoded by Nham_0613.
- 2 H(+) + NADH(2-) + (5-hydroxyindol-3-yl)acetate <-> (5-hydroxyindol-3-yl)acetaldehyde + H2O + NAD(+) in the intracellular. 5-Hydroxyindoleacetaldehyde:NAD+ oxidoreductase (EC 1.2.1.3), encoded by Nham_3110.
- H(+) + (5-hydroxyindol-3-yl)acetate + hydrogen peroxide <-> (5-hydroxyindol-3-yl)acetaldehyde + H2O + dioxygen in the intracellular. 5-hydroxyindoleacetaldehyde:oxygen oxidoreductase (EC 1.2.3.1), encoded by Nham_3110.
- 2 H(+) + 2 hydrogen peroxide + 2 superoxide + Cinnavalininate <-> 2 3-hydroxyanthranilate + 4 dioxygen in the intracellular. R02670 (EC 1.11.1.21, 1.11.1.6), encoded by Nham_0804 or Nham_0843 or Nham_0854 or Nham_0037.
- H(+) + H2O + dioxygen + tryptaminium <-> H(+) + NH4(+) + hydrogen peroxide + indole-3-acetaldehyde in the intracellular. Tryptamine:oxygen oxidoreductase(deaminating) (EC 1.4.3.21, 1.4.3.22, 1.4.3.4), encoded by Nham_0613.
- indole-3-acetamide <-> indole-3-acetonitrile + H2O in the intracellular. Indole-3-acetamide hydro-lyase (EC 4.2.1.84), encoded by MetaCyc_GHP7_486_MONOMER.
- CoA + acetoacetyl-CoA(4-) <-> 2 acetyl-CoA(4-) in the intracellular. Acetyl-CoA:acetyl-CoA C-acetyltransferase (EC 2.3.1.16, 2.3.1.9), encoded by Nham_1086 or Nham_2560.
- H2O + quinolinate(2-) <-> cis,cis-2-amino-3-(3-oxoprop-1-enyl)but-2-enedioate in the intracellular. R04293, no gene assigned.